Heavy Metal Tolerance in an organism or community that the file does not name
Subsystem of SRR9205994.asm1 (Gibbons-Lab/2021_microbiome_course_data), a genome-scale metabolic model of an organism or community that the file does not name. It holds 4 reactions and 1 gene.
The model file names no subsystems; reactions are grouped by the subsystem or pathway that their identifiers have in BiGG, VMH, KEGG or MetaCyc, so a group may be only a fragment of its pathway.

- Cadmium [cytosol] + H+ [periplasm] -> Cadmium [extracellular space] + H+ [cytosol]. Cadmium  Cd2  transport out via proton antiport  cytosolexternal, encoded by k141_58_21.
- Cadmium [periplasm] + H+ [periplasm] -> Cadmium [extracellular space] + H+ [cytosol]. Cadmium  Cd2  transport out via proton antiport  periplasmexternal, encoded by k141_58_21.
- H+ [periplasm] + Zinc [cytosol] -> H+ [cytosol] + Zinc [extracellular space]. Zinc  Zn2  transport out via proton antiport  cytosolexternal, encoded by k141_58_21.
- H+ [periplasm] + Zinc [periplasm] -> H+ [cytosol] + Zinc [extracellular space]. Zinc  Zn2  transport out via proton antiport  periplasmexternal, encoded by k141_58_21.